One subsystem of bin_143 (David-Lee86/min-com-choc), a genome-scale metabolic model of an organism or community that the file does not name: 6 reactions and 4 genes.

1. RXN-19344
   cob(II)yrinate a,c-diamide + a => cob(II)yrinate a,c-diamide-[corrinoid adenosyltranferase]  (cytosol)

2. cob(II)yrinic acid-a,c-diamide:FMN oxidoreductase
   a [reduced flavoprotein] + 2 cob(II)yrinate a,c-diamide-[corrinoid adenosyltranferase] => an [oxidized flavoprotein] + 2 cob(I)yrinate a,c-diamide-[corrinoid adenosyltranferase] + 2 H+  (cytosol)

3. ATP:cob(I)yrinic acid-a,c-diamide Cobeta-adenosyltransferase
   2 ATP + 2 cob(I)yrinate a,c-diamide-[corrinoid adenosyltranferase] => 2 adenosyl-cob(III)yrinate a,c-diamide + 2 triphosphate + 2 a  (cytosol)

4. adenosylcobyric acid synthase (glutamine-hydrolysing)
   adenosyl-cob(III)yrinate a,c-diamide + 4 L-glutamine + 4 ATP + 4 H2O => 4 H+ + 4 L-glutamate + adenosylcobyrate + 4 ADP + 4 phosphate  (cytosol)
   Genes: (bin_143_contig3_25596_26171_-) or (bin_143_contig3_24632_25576_-)

5. adenosylcobyric acid:(R)-1-aminopropan-2-yl phosphate ligase
   ATP + adenosylcobyrate + (R)-1-amino-2-propanol O-2-phosphate => ADP + adenosyl-cobinamide phosphate + phosphate + H+  (cytosol)
   Genes: bin_143_contig3_22994_23983_+

6. Adenosyl cobinamide phosphate guanyltransferase
   H+ + adenosyl-cobinamide phosphate + GTP => adenosylcobinamide-GDP + diphosphate  (cytosol)
   Genes: bin_143_contig3_19383_19937_-

Subsystem: adenosylcobinamide-GDP biosynthesis from cobyrinate a,c-diamide